A KEGG organism pathway
Organism: Bordetella sp. J329 (Prokaryotes > Bacteria > Betaproteobacteria > Bordetella)
The steps and any description are KEGG's general ones. This genome's genes are matched to them by orthology.

Reaction sequence 1:
1) L-Glutamate => L-Glutamyl-tRNA(Glu). tRNA(Glu) + L-Glutamate + ATP <=> L-Glutamyl-tRNA(Glu) + Diphosphate + AMP (R05578, EC 6.1.1.17). Catalysed by glutamyl-tRNA synthetase: CBF45_00770.
2) L-Glutamyl-tRNA(Glu) => (S)-4-Amino-5-oxopentanoate. L-Glutamyl-tRNA(Glu) + NADPH + H+ <=> (S)-4-Amino-5-oxopentanoate + tRNA(Glu) + NADP+ (R04109, EC 1.2.1.70). Catalysed by glutamyl-tRNA reductase: CBF45_00495.
3) (S)-4-Amino-5-oxopentanoate => 5-Aminolevulinate. 5-Aminolevulinate <=> (S)-4-Amino-5-oxopentanoate (R02272, EC 5.4.3.8). Catalysed by glutamate-1-semialdehyde 2,1-aminomutase: CBF45_00650.
4) 5-Aminolevulinate => Porphobilinogen. 2 5-Aminolevulinate <=> Porphobilinogen + 2 H2O (R00036, EC 4.2.1.24). Catalysed by porphobilinogen synthase: CBF45_16155.
5) Porphobilinogen => Hydroxymethylbilane. 4 Porphobilinogen + H2O <=> Hydroxymethylbilane + 4 Ammonia (R00084, EC 2.5.1.61). Catalysed by hydroxymethylbilane synthase: CBF45_05100.
6) Hydroxymethylbilane => Uroporphyrinogen III. Hydroxymethylbilane <=> Uroporphyrinogen III + H2O (R03165, EC 4.2.1.75). Catalysed by uroporphyrinogen-III synthase: CBF45_05105.
7) Uroporphyrinogen III => Coproporphyrinogen III. Uroporphyrinogen III <=> Coproporphyrinogen III + 4 CO2 (R03197, EC 4.1.1.37). Catalysed by uroporphyrinogen decarboxylase: CBF45_01380.
8) Coproporphyrinogen III => Protoporphyrinogen IX. Coproporphyrinogen III + Oxygen <=> Protoporphyrinogen IX + 2 CO2 + 2 H2O (R03220, EC 1.3.3.3). Catalysed by coproporphyrinogen III oxidase: CBF45_04605.
9) Protoporphyrinogen IX => Protoporphyrin. Protoporphyrinogen IX + 3 Quinone <=> Protoporphyrin + 3 Hydroquinone (R09489, EC 1.3.5.3). Catalysed by menaquinone-dependent protoporphyrinogen oxidase: CBF45_14720.
10) Protoporphyrin => Heme. Protoporphyrin + Fe2+ <=> Heme + 2 H+ (R00310, EC 4.98.1.1). Catalysed by protoporphyrin/coproporphyrin ferrochelatase: CBF45_04385.

Reaction sequence 2:
1) L-Glutamyl-tRNA(Glu) => (S)-4-Amino-5-oxopentanoate. Reaction R04109 (CBF45_00495), as in step 2 of reaction sequence 1.
2) (S)-4-Amino-5-oxopentanoate => 5-Aminolevulinate. Reaction R02272 (CBF45_00650), as in step 3 of reaction sequence 1.
3) 5-Aminolevulinate => Porphobilinogen. Reaction R00036 (CBF45_16155), as in step 4 of reaction sequence 1.
4) Porphobilinogen => Hydroxymethylbilane. Reaction R00084 (CBF45_05100), as in step 5 of reaction sequence 1.
5) Hydroxymethylbilane => Uroporphyrinogen III. Reaction R03165 (CBF45_05105), as in step 6 of reaction sequence 1.
6) Uroporphyrinogen III => Precorrin 2. 2 S-Adenosyl-L-methionine + Uroporphyrinogen III <=> 2 S-Adenosyl-L-homocysteine + Precorrin 2 (R03194, EC 2.1.1.107). Catalysed by uroporphyrin-III C-methyltransferase / precorrin-2 dehydrogenase / sirohydrochlorin ferrochelatase: CBF45_14430; uroporphyrin-III C-methyltransferase: CBF45_05110.
7) Precorrin 2 => Sirohydrochlorin. Precorrin 2 + NAD+ <=> Sirohydrochlorin + NADH + H+ (R03947, EC 1.3.1.76). Catalysed by uroporphyrin-III C-methyltransferase / precorrin-2 dehydrogenase / sirohydrochlorin ferrochelatase: CBF45_14430.
8) Sirohydrochlorin => Siroheme. Siroheme + 2 H+ <=> Fe2+ + Sirohydrochlorin (R02864, EC 4.99.1.4). Catalysed by uroporphyrin-III C-methyltransferase / precorrin-2 dehydrogenase / sirohydrochlorin ferrochelatase: CBF45_14430.

Reaction sequence 3:
1) L-Aspartate => Iminoaspartate. L-Aspartate + Oxygen <=> Iminoaspartate + Hydrogen peroxide (R00481, EC 1.4.3.16). Catalysed by L-aspartate oxidase: CBF45_01600. Alternatively: L-Aspartate + NAD+ <=> Iminoaspartate + NADH + H+ (R07410, EC 1.4.1.21). Catalysed by aspartate dehydrogenase: CBF45_01120, CBF45_08870. Alternatively: L-Aspartate + NADP+ <=> Iminoaspartate + NADPH + H+ (R07407, EC 1.4.1.21). Catalysed by aspartate dehydrogenase: CBF45_01120, CBF45_08870.
2) Iminoaspartate => Quinolinate. Quinolinate + 2 H2O + Orthophosphate <=> Iminoaspartate + Glycerone phosphate (R04292, EC 2.5.1.72). Catalysed by quinolinate synthase: CBF45_01605.
3) Quinolinate => Nicotinate D-ribonucleotide. Nicotinate D-ribonucleotide + Diphosphate + CO2 <=> Quinolinate + 5-Phospho-alpha-D-ribose 1-diphosphate (R03348, EC 2.4.2.19). Catalysed by nicotinate-nucleotide pyrophosphorylase (carboxylating): CBF45_01610.
4) Nicotinate D-ribonucleotide => Deamino-NAD+. ATP + Nicotinate D-ribonucleotide <=> Diphosphate + Deamino-NAD+ (R03005, EC 2.7.7.18). Catalysed by nicotinate-nucleotide adenylyltransferase: CBF45_04600.
5) Deamino-NAD+ => NAD+. ATP + Deamino-NAD+ + L-Glutamine + H2O <=> AMP + Diphosphate + NAD+ + L-Glutamate (R00257, EC 6.3.5.1). Catalysed by NAD+ synthase (glutamine-hydrolysing): CBF45_12920.

Reaction sequence 4:
1) UMP <=> UDP. ATP + UMP <=> ADP + UDP (R00158, EC 2.7.4.22). Catalysed by uridylate kinase: CBF45_08430.
2) UDP <=> UTP. ATP + UDP <=> ADP + UTP (R00156, EC 2.7.4.6). Catalysed by nucleoside-diphosphate kinase: CBF45_06370.
3) UTP => CTP. ATP + UTP + Ammonia <=> ADP + Orthophosphate + CTP (R00571, EC 6.3.4.2). Catalysed by CTP synthase: pyrG (CBF45_13425). Alternatively: ATP + UTP + L-Glutamine + H2O <=> ADP + Orthophosphate + CTP + L-Glutamate (R00573, EC 6.3.4.2). Catalysed by CTP synthase: pyrG.
4) CTP <=> CDP. ATP + CDP <=> ADP + CTP (R00570, EC 2.7.4.6). Catalysed by nucleoside-diphosphate kinase: CBF45_06370.

Reaction sequence 5:
1) L-Valine <=> 3-Methyl-2-oxobutanoic acid. L-Valine + 2-Oxoglutarate <=> 3-Methyl-2-oxobutanoic acid + L-Glutamate (R01214, EC 2.6.1.42). Catalysed by branched-chain amino acid aminotransferase: CBF45_13080.
2) 3-Methyl-2-oxobutanoic acid => 2-Dehydropantoate. 5,10-Methylenetetrahydrofolate + 3-Methyl-2-oxobutanoic acid + H2O <=> Tetrahydrofolate + 2-Dehydropantoate (R01226, EC 2.1.2.11). Catalysed by 3-methyl-2-oxobutanoate hydroxymethyltransferase: CBF45_09750.
3) 2-Dehydropantoate => (R)-Pantoate. (R)-Pantoate + NADP+ <=> 2-Dehydropantoate + NADPH + H+ (R02472, EC 1.1.1.169). Catalysed by 2-dehydropantoate 2-reductase: CBF45_00060, CBF45_06710, CBF45_09585.
4) New starting compound: L-Aspartate => beta-Alanine. L-Aspartate <=> beta-Alanine + CO2 (R00489, EC 4.1.1.11). Catalysed by aspartate 1-decarboxylase: CBF45_09745.
5) (R)-Pantoate + beta-Alanine => Pantothenate. ATP + (R)-Pantoate + beta-Alanine <=> AMP + Diphosphate + Pantothenate (R02473, EC 6.3.2.1). Catalysed by pantoate--beta-alanine ligase: CBF45_09755.

Reaction sequence 6:
1) Pantothenate => D-4'-Phosphopantothenate. ATP + Pantothenate <=> ADP + D-4'-Phosphopantothenate (R03018, EC 2.7.1.33). Catalysed by type III pantothenate kinase: CBF45_15930.
2) D-4'-Phosphopantothenate => (R)-4'-Phosphopantothenoyl-L-cysteine. CTP + D-4'-Phosphopantothenate + L-Cysteine <=> CMP + Diphosphate + (R)-4'-Phosphopantothenoyl-L-cysteine (R04231, EC 6.3.2.5). Catalysed by phosphopantothenoylcysteine decarboxylase / phosphopantothenate---cysteine ligase: CBF45_07215.
3) (R)-4'-Phosphopantothenoyl-L-cysteine => Pantetheine 4'-phosphate. (R)-4'-Phosphopantothenoyl-L-cysteine <=> Pantetheine 4'-phosphate + CO2 (R03269, EC 4.1.1.36). Catalysed by phosphopantothenoylcysteine decarboxylase / phosphopantothenate---cysteine ligase: CBF45_07215.
4) Pantetheine 4'-phosphate => Dephospho-CoA. ATP + Pantetheine 4'-phosphate <=> Diphosphate + Dephospho-CoA (R03035, EC 2.7.7.3). Catalysed by pantetheine-phosphate adenylyltransferase: CBF45_03045.
5) Dephospho-CoA => CoA. ATP + Dephospho-CoA <=> ADP + CoA (R00130, EC 2.7.1.24). Catalysed by dephospho-CoA kinase: CBF45_00585.

Reaction sequence 7:
1) Pimeloyl-[acyl-carrier protein] => 8-Amino-7-oxononanoate. Pimeloyl-[acyl-carrier protein] + L-Alanine <=> 8-Amino-7-oxononanoate + Acyl-carrier protein + CO2 (R10124, EC 2.3.1.47). Catalysed by 8-amino-7-oxononanoate synthase: CBF45_00140.
2) New starting compound: Pimeloyl-CoA => 8-Amino-7-oxononanoate. Pimeloyl-CoA + L-Alanine <=> 8-Amino-7-oxononanoate + CoA + CO2 (R03210, EC 2.3.1.47). Catalysed by 8-amino-7-oxononanoate synthase: CBF45_00140.
3) 8-Amino-7-oxononanoate => 7,8-Diaminononanoate. S-Adenosyl-L-methionine + 8-Amino-7-oxononanoate <=> S-Adenosyl-4-methylthio-2-oxobutanoate + 7,8-Diaminononanoate (R03231, EC 2.6.1.62). Catalysed by adenosylmethionine---8-amino-7-oxononanoate aminotransferase: CBF45_00145.
4) 7,8-Diaminononanoate => Dethiobiotin. ATP + 7,8-Diaminononanoate + CO2 <=> ADP + Orthophosphate + Dethiobiotin (R03182, EC 6.3.3.3). Catalysed by dethiobiotin synthetase: CBF45_00130.
5) Dethiobiotin => Biotin. Dethiobiotin + Sulfur donor + 2 S-Adenosyl-L-methionine + 2 e- + 2 H+ <=> Biotin + 2 L-Methionine + 2 5'-Deoxyadenosine (R01078, EC 2.8.1.6). Catalysed by biotin synthase: CBF45_15205.

Reaction sequence 8:
1) IMP => N6-(1,2-Dicarboxyethyl)-AMP. GTP + IMP + L-Aspartate <=> GDP + Orthophosphate + N6-(1,2-Dicarboxyethyl)-AMP (R01135, EC 6.3.4.4). Catalysed by adenylosuccinate synthase: CBF45_10165.
2) N6-(1,2-Dicarboxyethyl)-AMP => AMP. N6-(1,2-Dicarboxyethyl)-AMP <=> Fumarate + AMP (R01083, EC 4.3.2.2). Catalysed by adenylosuccinate lyase: CBF45_04695.
3) AMP => ADP. ATP + AMP <=> 2 ADP (R00127, EC 2.7.4.3). Catalysed by adenylate kinase: CBF45_07165.
4) ADP => ATP. ATP + NDP <=> ADP + Nucleoside triphosphate (R00331, EC 2.7.4.6). Catalysed by nucleoside-diphosphate kinase: CBF45_06370.

Reaction sequence 9:
1) Octanoyl-[acp] => [Lipoyl-carrier protein E2]-N6-octanoyl-L-lysine. Octanoyl-[acp] + Lipoyl-carrier protein E2 <=> [Lipoyl-carrier protein E2]-N6-octanoyl-L-lysine + Acyl-carrier protein (R12427, EC 2.3.1.181). Catalysed by lipoyl(octanoyl) transferase: CBF45_15900.
2) [Lipoyl-carrier protein E2]-N6-octanoyl-L-lysine => Enzyme N6-(dihydrolipoyl)lysine. [Lipoyl-carrier protein E2]-N6-octanoyl-L-lysine + [Fe-S] cluster scaffold protein carrying a [4Fe-4S]2+ cluster + 2 S-Adenosyl-L-methionine + 2 Reduced [2Fe-2S] ferredoxin + 8 H+ <=> Enzyme N6-(dihydrolipoyl)lysine + [Fe-S] cluster scaffold protein + 2 Hydrogen sulfide + 4 Fe2+ + 2 L-Methionine + 2 5'-Deoxyadenosine + 2 Oxidized [2Fe-2S] ferredoxin (R12423, EC 2.8.1.8). Catalysed by lipoyl synthase: CBF45_15895.
3) From the substrate of step 1: Octanoyl-[acp] => [Glycine cleavage system H]-N6-octanoyl-L-lysine. Octanoyl-[acp] + Glycine cleavage system H <=> [Glycine cleavage system H]-N6-octanoyl-L-lysine + Acyl-carrier protein (R12428, EC 2.3.1.181). Catalysed by lipoyl(octanoyl) transferase: CBF45_15900.
4) [Glycine cleavage system H]-N6-octanoyl-L-lysine => Dihydrolipoylprotein. [Glycine cleavage system H]-N6-octanoyl-L-lysine + [Fe-S] cluster scaffold protein carrying a [4Fe-4S]2+ cluster + 2 S-Adenosyl-L-methionine + 2 Reduced [2Fe-2S] ferredoxin + 8 H+ <=> Dihydrolipoylprotein + [Fe-S] cluster scaffold protein + 2 Hydrogen sulfide + 4 Fe2+ + 2 L-Methionine + 2 5'-Deoxyadenosine + 2 Oxidized [2Fe-2S] ferredoxin (R12424, EC 2.8.1.8). Catalysed by lipoyl synthase: CBF45_15895.

Reaction sequence 10:
1) L-Glutamate => gamma-L-Glutamyl-L-cysteine. ATP + L-Glutamate + L-Cysteine <=> ADP + Orthophosphate + gamma-L-Glutamyl-L-cysteine (R00894, EC 6.3.2.2). Catalysed by glutamate---cysteine ligase: CBF45_15125.
2) gamma-L-Glutamyl-L-cysteine => Glutathione. ATP + gamma-L-Glutamyl-L-cysteine + Glycine <=> ADP + Orthophosphate + Glutathione (R00497, EC 6.3.2.3). Catalysed by glutathione synthase: CBF45_06680.

Reaction sequence 11 (genes listed for only part of it):
1) Malonyl-[acyl-carrier protein] => Malonyl-[acp] methyl ester. S-Adenosyl-L-methionine + Malonyl-[acyl-carrier protein] <=> S-Adenosyl-L-homocysteine + Malonyl-[acp] methyl ester (R09543, EC 2.1.1.197). Catalysed by malonyl-CoA O-methyltransferase: CBF45_01010.
2) Malonyl-[acp] methyl ester => 3-Ketoglutaryl-[acp] methyl ester. Malonyl-[acp] methyl ester + Malonyl-[acyl-carrier protein] <=> 3-Ketoglutaryl-[acp] methyl ester + CO2 + Acyl-carrier protein (R10115, EC 2.3.1.179). Catalysed by 3-oxoacyl-[acyl-carrier-protein] synthase II: CBF45_13755.
3) 3-Ketoglutaryl-[acp] methyl ester => 3-Hydroxyglutaryl-[acp] methyl ester. 3-Ketoglutaryl-[acp] methyl ester + NADPH + H+ <=> 3-Hydroxyglutaryl-[acp] methyl ester + NADP+ (R10116, EC 1.1.1.100). Catalysed by 3-oxoacyl-[acyl-carrier protein] reductase: CBF45_11140, CBF45_12510, fabG (CBF45_13765), CBF45_17450.
4) 3-Hydroxyglutaryl-[acp] methyl ester => Enoylglutaryl-[acp] methyl ester. 3-Hydroxyglutaryl-[acp] methyl ester <=> Enoylglutaryl-[acp] methyl ester + H2O (R10117, EC 4.2.1.59). Catalysed by 3-hydroxyacyl-[acyl-carrier-protein] dehydratase: CBF45_08475.
5) Enoylglutaryl-[acp] methyl ester => Glutaryl-[acp] methyl ester. Enoylglutaryl-[acp] methyl ester + NADPH + H+ <=> Glutaryl-[acp] methyl ester + NADP+ (R10118, EC 1.3.1.10). Catalysed by enoyl-[acyl-carrier protein] reductase I: CBF45_09820, CBF45_15455.
6) Glutaryl-[acp] methyl ester => 3-Ketopimeloyl-[acp] methyl ester. Glutaryl-[acp] methyl ester + Malonyl-[acyl-carrier protein] <=> 3-Ketopimeloyl-[acp] methyl ester + CO2 + Acyl-carrier protein (R10119, EC 2.3.1.179). Catalysed by 3-oxoacyl-[acyl-carrier-protein] synthase II: CBF45_13755.
7) 3-Ketopimeloyl-[acp] methyl ester => 3-Hydroxypimeloyl-[acp] methyl ester. 3-Ketopimeloyl-[acp] methyl ester + NADPH + H+ <=> 3-Hydroxypimeloyl-[acp] methyl ester + NADP+ (R10120, EC 1.1.1.100). Catalysed by 3-oxoacyl-[acyl-carrier protein] reductase: CBF45_11140, CBF45_12510, fabG, CBF45_17450.
8) 3-Hydroxypimeloyl-[acp] methyl ester => Enoylpimeloyl-[acp] methyl ester. 3-Hydroxypimeloyl-[acp] methyl ester <=> Enoylpimeloyl-[acp] methyl ester + H2O (R10121, EC 4.2.1.59). Catalysed by 3-hydroxyacyl-[acyl-carrier-protein] dehydratase: CBF45_08475.
9) Enoylpimeloyl-[acp] methyl ester => Pimeloyl-[acyl-carrier protein] methyl ester. Enoylpimeloyl-[acp] methyl ester + NADPH + H+ <=> Pimeloyl-[acyl-carrier protein] methyl ester + NADP+ (R10122, EC 1.3.1.10). Catalysed by enoyl-[acyl-carrier protein] reductase I: CBF45_09820, CBF45_15455.
10) Pimeloyl-[acyl-carrier protein] methyl ester => Pimeloyl-[acyl-carrier protein]. Reaction R09725. No gene is listed for this step.

Reaction sequence 12 (genes listed for only part of it):
1) GTP => 2,5-Diamino-6-(5-phospho-D-ribosylamino)pyrimidin-4(3H)-one. GTP + 4 H2O <=> Formate + 2,5-Diamino-6-(5-phospho-D-ribosylamino)pyrimidin-4(3H)-one + 2 Orthophosphate (R00425, EC 3.5.4.25). Catalysed by 3,4-dihydroxy 2-butanone 4-phosphate synthase / GTP cyclohydrolase II: CBF45_03065.
2) 2,5-Diamino-6-(5-phospho-D-ribosylamino)pyrimidin-4(3H)-one => 5-Amino-6-(5'-phosphoribosylamino)uracil. 2,5-Diamino-6-(5-phospho-D-ribosylamino)pyrimidin-4(3H)-one + H2O <=> 5-Amino-6-(5'-phosphoribosylamino)uracil + Ammonia (R03459, EC 3.5.4.26). Catalysed by diaminohydroxyphosphoribosylaminopyrimidine deaminase / 5-amino-6-(5-phosphoribosylamino)uracil reductase: CBF45_00850.
3) 5-Amino-6-(5'-phosphoribosylamino)uracil => 5-Amino-6-(5'-phospho-D-ribitylamino)uracil. 5-Amino-6-(5'-phospho-D-ribitylamino)uracil + NADP+ <=> 5-Amino-6-(5'-phosphoribosylamino)uracil + NADPH + H+ (R03458, EC 1.1.1.193). Catalysed by diaminohydroxyphosphoribosylaminopyrimidine deaminase / 5-amino-6-(5-phosphoribosylamino)uracil reductase: CBF45_00850.
4) 5-Amino-6-(5'-phospho-D-ribitylamino)uracil => 5-Amino-6-(1-D-ribitylamino)uracil. Reaction R07280. No gene is listed for this step.
5) New starting compound: D-Ribulose 5-phosphate => L-3,4-Dihydroxybutan-2-one 4-phosphate. D-Ribulose 5-phosphate <=> L-3,4-Dihydroxybutan-2-one 4-phosphate + Formate (R07281, EC 4.1.99.12). Catalysed by 3,4-dihydroxy 2-butanone 4-phosphate synthase / GTP cyclohydrolase II: CBF45_03065.
6) 5-Amino-6-(1-D-ribitylamino)uracil + L-3,4-Dihydroxybutan-2-one 4-phosphate => 6,7-Dimethyl-8-(D-ribityl)lumazine. 5-Amino-6-(1-D-ribitylamino)uracil + L-3,4-Dihydroxybutan-2-one 4-phosphate <=> 6,7-Dimethyl-8-(D-ribityl)lumazine + 2 H2O + Orthophosphate (R04457, EC 2.5.1.78). Catalysed by 6,7-dimethyl-8-ribityllumazine synthase: CBF45_03070, CBF45_10460.
7) 6,7-Dimethyl-8-(D-ribityl)lumazine => Riboflavin. 2 6,7-Dimethyl-8-(D-ribityl)lumazine <=> Riboflavin + 5-Amino-6-(1-D-ribitylamino)uracil (R00066, EC 2.5.1.9). Catalysed by riboflavin synthase: CBF45_00855.
8) Riboflavin => FMN. ATP + Riboflavin <=> ADP + FMN (R00549, EC 2.7.1.26). Catalysed by riboflavin kinase / FMN adenylyltransferase: CBF45_07230.
9) FMN => FAD. ATP + FMN <=> Diphosphate + FAD (R00161, EC 2.7.7.2). Catalysed by riboflavin kinase / FMN adenylyltransferase: CBF45_07230.

Reaction sequence 13 (genes listed for only part of it):
1) Chorismate <=> 4-Hydroxybenzoate. 4-Hydroxybenzoate + Pyruvate <=> Chorismate (R01302, EC 4.1.3.40). Catalysed by chorismate lyase: CBF45_05715.
2) 4-Hydroxybenzoate + all-trans-Polyprenyl diphosphate => 4-Hydroxy-3-polyprenylbenzoate. all-trans-Polyprenyl diphosphate + 4-Hydroxybenzoate <=> 4-Hydroxy-3-polyprenylbenzoate + Diphosphate (R05000, EC 2.5.1.39). Catalysed by 4-hydroxybenzoate polyprenyltransferase: CBF45_08325.
3) 4-Hydroxy-3-polyprenylbenzoate => 2-Polyprenylphenol. 2-Polyprenylphenol + CO2 <=> 4-Hydroxy-3-polyprenylbenzoate (R04985, EC 4.1.1.98). Catalysed by 4-hydroxy-3-polyprenylbenzoate decarboxylase: CBF45_14395; flavin prenyltransferase: CBF45_00515.
4) 2-Polyprenylphenol => 2-Polyprenyl-6-hydroxyphenol. 2-Polyprenylphenol + NADPH + H+ + Oxygen <=> 2-Polyprenyl-6-hydroxyphenol + NADP+ + H2O (R08768, EC 1.14.13.240). Catalysed by 2-polyprenylphenol 6-hydroxylase: CBF45_15475.
5) 2-Polyprenyl-6-hydroxyphenol => 2-Polyprenyl-6-methoxyphenol. 2-Polyprenyl-6-hydroxyphenol + S-Adenosyl-L-methionine <=> 2-Polyprenyl-6-methoxyphenol + S-Adenosyl-L-homocysteine (R08769, EC 2.1.1.222). Catalysed by 2-polyprenyl-6-hydroxyphenyl methylase / 3-demethylubiquinone-9 3-methyltransferase: CBF45_12105.
6) 2-Polyprenyl-6-methoxyphenol => 2-Methoxy-6-all-trans-polyprenyl-1,4-benzoquinol. 2-Polyprenyl-6-methoxyphenol + Oxygen <=> 2-Methoxy-6-all-trans-polyprenyl-1,4-benzoquinol + H2O (R12658, EC 1.14.13.-). Catalysed by 2-octaprenyl-6-methoxyphenol hydroxylase: CBF45_03220.
7) 2-Methoxy-6-all-trans-polyprenyl-1,4-benzoquinol => 5-Methoxy-2-methyl-3-(all-trans-polyprenyl)benzene-1,4-diol. S-Adenosyl-L-methionine + 2-Methoxy-6-all-trans-polyprenyl-1,4-benzoquinol <=> S-Adenosyl-L-homocysteine + 5-Methoxy-2-methyl-3-(all-trans-polyprenyl)benzene-1,4-diol (R09737, EC 2.1.1.201). Catalysed by demethylmenaquinone methyltransferase / 2-methoxy-6-polyprenyl-1,4-benzoquinol methylase: CBF45_15320.
8) 5-Methoxy-2-methyl-3-(all-trans-polyprenyl)benzene-1,4-diol => 3-Demethylubiquinol. Reaction R12067. No gene is listed for this step.
9) 3-Demethylubiquinol => Ubiquinol. S-Adenosyl-L-methionine + 3-Demethylubiquinol <=> S-Adenosyl-L-homocysteine + Ubiquinol (R12657, EC 2.1.1.64). Catalysed by 2-polyprenyl-6-hydroxyphenyl methylase / 3-demethylubiquinone-9 3-methyltransferase: CBF45_12105.

Reaction sequence 14 (genes listed for only part of it):
1) GTP => 2,5-Diamino-6-(5-phospho-D-ribosylamino)pyrimidin-4(3H)-one. Reaction R00425 (CBF45_03065), as in step 1 of reaction sequence 12.
2) 2,5-Diamino-6-(5-phospho-D-ribosylamino)pyrimidin-4(3H)-one => Dihydroneopterin phosphate. Reaction R11072. No gene is listed for this step.
3) Dihydroneopterin phosphate => 7,8-Dihydroneopterin. Reaction R04621. No gene is listed for this step.
4) 7,8-Dihydroneopterin => 6-(Hydroxymethyl)-7,8-dihydropterin. 7,8-Dihydroneopterin <=> Glycolaldehyde + 6-(Hydroxymethyl)-7,8-dihydropterin (R03504, EC 4.1.2.25). Catalysed by 7,8-dihydroneopterin aldolase/epimerase/oxygenase: CBF45_01295.
5) 6-(Hydroxymethyl)-7,8-dihydropterin => 6-Hydroxymethyl-7,8-dihydropterin diphosphate. ATP + 6-(Hydroxymethyl)-7,8-dihydropterin <=> AMP + 6-Hydroxymethyl-7,8-dihydropterin diphosphate (R03503, EC 2.7.6.3). Catalysed by 2-amino-4-hydroxy-6-hydroxymethyldihydropteridine diphosphokinase: CBF45_05965.
6) From the product of step 4: 6-(Hydroxymethyl)-7,8-dihydropterin => Dihydropteroate. 6-(Hydroxymethyl)-7,8-dihydropterin + 4-Aminobenzoate <=> Dihydropteroate + H2O (R03066, EC 2.5.1.15). Catalysed by dihydropteroate synthase: CBF45_11430.
7) From the product of step 5: 6-Hydroxymethyl-7,8-dihydropterin diphosphate => Dihydropteroate. 6-Hydroxymethyl-7,8-dihydropterin diphosphate + 4-Aminobenzoate <=> Diphosphate + Dihydropteroate (R03067, EC 2.5.1.15). Catalysed by dihydropteroate synthase: CBF45_11430.
8) Dihydropteroate => Dihydrofolate. ATP + Dihydropteroate + L-Glutamate <=> ADP + Orthophosphate + Dihydrofolate (R02237, EC 6.3.2.12, 6.3.2.17). Catalysed by dihydrofolate synthase / folylpolyglutamate synthase: CBF45_08640.
9) Dihydrofolate <=> Tetrahydrofolate. Tetrahydrofolate + NAD+ <=> Dihydrofolate + NADH + H+ (R00936, EC 1.5.1.3). Catalysed by dihydrofolate reductase: CBF45_14550. Alternatively: Tetrahydrofolate + NADP+ <=> Dihydrofolate + NADPH + H+ (R00939, EC 1.5.1.3). Catalysed by dihydrofolate reductase: CBF45_14550.

Reaction sequence 15:
1) L-Glutamine => Carbamoyl phosphate. 2 ATP + L-Glutamine + HCO3- + H2O <=> 2 ADP + Orthophosphate + L-Glutamate + Carbamoyl phosphate (R00575, EC 6.3.5.5). Catalysed by carbamoyl-phosphate synthase large subunit: carB (CBF45_11460); carbamoyl-phosphate synthase small subunit: CBF45_11465.
2) Carbamoyl phosphate => N-Carbamoyl-L-aspartate. Carbamoyl phosphate + L-Aspartate <=> Orthophosphate + N-Carbamoyl-L-aspartate (R01397, EC 2.1.3.2). Catalysed by aspartate carbamoyltransferase catalytic subunit: CBF45_00685.
3) N-Carbamoyl-L-aspartate => (S)-Dihydroorotate. (S)-Dihydroorotate + H2O <=> N-Carbamoyl-L-aspartate (R01993, EC 3.5.2.3). Catalysed by dihydroorotase: CBF45_00690, CBF45_02040, CBF45_10640.
4) (S)-Dihydroorotate => Orotate. (S)-Dihydroorotate + Quinone <=> Orotate + Hydroquinone (R01868, EC 1.3.5.2). Catalysed by dihydroorotate dehydrogenase: CBF45_09425.
5) Orotate + 5-Phospho-alpha-D-ribose 1-diphosphate => Orotidine 5'-phosphate. Orotidine 5'-phosphate + Diphosphate <=> Orotate + 5-Phospho-alpha-D-ribose 1-diphosphate (R01870, EC 2.4.2.10). Catalysed by orotate phosphoribosyltransferase: CBF45_15080.
6) Orotidine 5'-phosphate => UMP. Orotidine 5'-phosphate <=> UMP + CO2 (R00965, EC 4.1.1.23). Catalysed by orotidine-5'-phosphate decarboxylase: CBF45_03110.

Reaction sequence 16 (genes listed for only part of it):
1) L-Tryptophan => L-Formylkynurenine. L-Tryptophan + Oxygen <=> L-Formylkynurenine (R00678, EC 1.13.11.11). Catalysed by tryptophan 2,3-dioxygenase: CBF45_04135.
2) L-Formylkynurenine => L-Kynurenine. Reaction R01959. No gene is listed for this step.
3) L-Kynurenine => 3-Hydroxy-L-kynurenine. L-Kynurenine + Oxygen + NADPH + H+ <=> 3-Hydroxy-L-kynurenine + NADP+ + H2O (R01960, EC 1.14.13.9). Catalysed by kynurenine 3-monooxygenase: CBF45_04130.
4) 3-Hydroxy-L-kynurenine => 3-Hydroxyanthranilate. Reaction R02668. No gene is listed for this step.
5) 3-Hydroxyanthranilate => 2-Amino-3-carboxymuconate semialdehyde. 3-Hydroxyanthranilate + Oxygen <=> 2-Amino-3-carboxymuconate semialdehyde (R02665, EC 1.13.11.6). Catalysed by 3-hydroxyanthranilate 3,4-dioxygenase: CBF45_16985.
6) 2-Amino-3-carboxymuconate semialdehyde => Quinolinate. Quinolinate + H2O <=> 2-Amino-3-carboxymuconate semialdehyde (R04293). Non-enzymatic.
7) Quinolinate => Nicotinate D-ribonucleotide. Reaction R03348 (CBF45_01610), as in step 3 of reaction sequence 3.
8) Nicotinate D-ribonucleotide => Deamino-NAD+. Reaction R03005 (CBF45_04600), as in step 4 of reaction sequence 3.
9) Deamino-NAD+ => NAD+. Reaction R00257 (CBF45_12920), as in step 5 of reaction sequence 3.

Reaction sequence 17 (genes listed for only part of it):
1) Sulfur-carrier protein => Adenylyl-[sulfur-carrier protein]. Reaction R07459. No gene is listed for this step.
2) Adenylyl-[sulfur-carrier protein] => Thiocarboxy-[sulfur-carrier protein]. Reaction R07461. No gene is listed for this step.
3) New starting compound: L-Tyrosine => Iminoglycine. Reaction R10246. No gene is listed for this step.
4) 1-Deoxy-D-xylulose 5-phosphate + Iminoglycine + Thiocarboxy-[sulfur-carrier protein] => 2-[(2R,5Z)-2-Carboxy-4-methylthiazol-5(2H)-ylidene]ethyl phosphate. 1-Deoxy-D-xylulose 5-phosphate + Iminoglycine + Thiocarboxy-[sulfur-carrier protein] <=> 2-[(2R,5Z)-2-Carboxy-4-methylthiazol-5(2H)-ylidene]ethyl phosphate + Sulfur-carrier protein + 2 H2O (R10247, EC 2.8.1.10). Catalysed by thiazole synthase: CBF45_15285.
5) 2-[(2R,5Z)-2-Carboxy-4-methylthiazol-5(2H)-ylidene]ethyl phosphate => 2-(2-Carboxy-4-methylthiazol-5-yl)ethyl phosphate. Reaction R09977. No gene is listed for this step.
6) New starting compound: Aminoimidazole ribotide => 4-Amino-2-methyl-5-(phosphooxymethyl)pyrimidine. Aminoimidazole ribotide + S-Adenosyl-L-methionine <=> 4-Amino-2-methyl-5-(phosphooxymethyl)pyrimidine + 5'-Deoxyadenosine + L-Methionine + Formate + CO (R03472, EC 4.1.99.17). Catalysed by phosphomethylpyrimidine synthase: CBF45_15275.
7) 4-Amino-2-methyl-5-(phosphooxymethyl)pyrimidine => 4-Amino-5-hydroxymethyl-2-methylpyrimidine diphosphate. ATP + 4-Amino-2-methyl-5-(phosphooxymethyl)pyrimidine <=> ADP + 4-Amino-5-hydroxymethyl-2-methylpyrimidine diphosphate (R04509, EC 2.7.4.7). Catalysed by hydroxymethylpyrimidine/phosphomethylpyrimidine kinase: CBF45_00660, CBF45_15290.
8) 4-Amino-5-hydroxymethyl-2-methylpyrimidine diphosphate + 2-(2-Carboxy-4-methylthiazol-5-yl)ethyl phosphate => Thiamin monophosphate. 4-Amino-5-hydroxymethyl-2-methylpyrimidine diphosphate + 2-(2-Carboxy-4-methylthiazol-5-yl)ethyl phosphate <=> Thiamin monophosphate + Diphosphate + CO2 (R10712, EC 2.5.1.3). Catalysed by thiamine-phosphate pyrophosphorylase: CBF45_00655.
9) Thiamin monophosphate => Thiamin diphosphate. ATP + Thiamin monophosphate <=> ADP + Thiamin diphosphate (R00617, EC 2.7.4.16). Catalysed by thiamine-monophosphate kinase: CBF45_03080.

Reaction sequence 18 (genes listed for only part of it):
1) D-Erythrose 4-phosphate <=> 4-Phospho-D-erythronate. Reaction R01825. No gene is listed for this step.
2) 4-Phospho-D-erythronate <=> 2-Oxo-3-hydroxy-4-phosphobutanoate. Reaction R04210. No gene is listed for this step.
3) 2-Oxo-3-hydroxy-4-phosphobutanoate <=> O-Phospho-4-hydroxy-L-threonine. O-Phospho-4-hydroxy-L-threonine + 2-Oxoglutarate <=> 2-Oxo-3-hydroxy-4-phosphobutanoate + L-Glutamate (R05085, EC 2.6.1.52). Catalysed by phosphoserine aminotransferase: CBF45_12090, CBF45_14795.
4) O-Phospho-4-hydroxy-L-threonine => 2-Amino-3-oxo-4-phosphonooxybutyrate. O-Phospho-4-hydroxy-L-threonine + NAD+ <=> 2-Amino-3-oxo-4-phosphonooxybutyrate + NADH + H+ (R05681, EC 1.1.1.262). Catalysed by 4-hydroxythreonine-4-phosphate dehydrogenase: CBF45_10590.
5) 2-Amino-3-oxo-4-phosphonooxybutyrate => 3-Amino-2-oxopropyl phosphate. 2-Amino-3-oxo-4-phosphonooxybutyrate <=> 3-Amino-2-oxopropyl phosphate + CO2 (R07406, EC 1.1.1.262). Catalysed by 4-hydroxythreonine-4-phosphate dehydrogenase: CBF45_10590.
6) 3-Amino-2-oxopropyl phosphate => Pyridoxine phosphate. 3-Amino-2-oxopropyl phosphate + 1-Deoxy-D-xylulose 5-phosphate <=> Pyridoxine phosphate + Orthophosphate + 2 H2O (R05838, EC 2.6.99.2). Catalysed by pyridoxine 5-phosphate synthase: CBF45_11350.
7) Pyridoxine phosphate => Pyridoxal phosphate. Pyridoxine phosphate + Oxygen <=> Hydrogen peroxide + Pyridoxal phosphate (R00278, EC 1.4.3.5). Catalysed by pyridoxamine 5'-phosphate oxidase: CBF45_02405.

Reaction sequence 19 (genes listed for only part of it):
1) Tetrahydrofolate => 5,10-Methylenetetrahydrofolate. 5,10-Methylenetetrahydrofolate + Glycine + H2O <=> Tetrahydrofolate + L-Serine (R00945, EC 2.1.2.1). Catalysed by glycine hydroxymethyltransferase: glyA (CBF45_00840), glyA (CBF45_14820).
2) 5,10-Methylenetetrahydrofolate <=> 5,10-Methenyltetrahydrofolate. 5,10-Methylenetetrahydrofolate + NADP+ <=> 5,10-Methenyltetrahydrofolate + NADPH (R01220, EC 1.5.1.5). Catalysed by methylenetetrahydrofolate dehydrogenase (NADP+) / methenyltetrahydrofolate cyclohydrolase: CBF45_08695.
3) 5,10-Methenyltetrahydrofolate <=> 10-Formyltetrahydrofolate. 5,10-Methenyltetrahydrofolate + H2O <=> 10-Formyltetrahydrofolate + H+ (R01655, EC 3.5.4.9). Catalysed by methylenetetrahydrofolate dehydrogenase (NADP+) / methenyltetrahydrofolate cyclohydrolase: CBF45_08695.
4) 10-Formyltetrahydrofolate => Tetrahydrofolate. Reaction R00943. No gene is listed for this step.

Further reactions:
  Hydrogenobyrinate a,c diamide => Cob(II)yrinate a,c diamide. Hydrogenobyrinate a,c diamide + Cobalt ion + ATP + H2O <=> Cob(II)yrinate a,c diamide + Orthophosphate + ADP + H+ (R05227, EC 6.6.1.2). Catalysed by cobaltochelatase CobN: CBF45_12595.
  Demethylmenaquinol => Menaquinol. Demethylmenaquinol + S-Adenosyl-L-methionine <=> Menaquinol + S-Adenosyl-L-homocysteine (R09736, EC 2.1.1.163). Catalysed by demethylmenaquinone methyltransferase / 2-methoxy-6-polyprenyl-1,4-benzoquinol methylase: CBF45_15320.
  Coproporphyrin III => Fe-coproporphyrin III. Fe-coproporphyrin III + 2 H+ <=> Coproporphyrin III + Fe2+ (R11329, EC 4.99.1.9). Catalysed by protoporphyrin/coproporphyrin ferrochelatase: CBF45_04385.
  D-Glucose 1-phosphate => UDP-glucose. UTP + D-Glucose 1-phosphate <=> Diphosphate + UDP-glucose (R00289, EC 2.7.7.9). Catalysed by UTP--glucose-1-phosphate uridylyltransferase: CBF45_09235.
  UDP-glucose => UDP-glucuronate. UDP-glucose + H2O + 2 NAD+ <=> UDP-glucuronate + 2 NADH + 2 H+ (R00286, EC 1.1.1.22). Catalysed by UDPglucose 6-dehydrogenase: CBF45_09230, CBF45_17355.
  8-Amino-7-(carboxyamino)nonanoate => Dethiobiotin. 8-Amino-7-(carboxyamino)nonanoate + ATP <=> Dethiobiotin + ADP + Orthophosphate (R12934, EC 6.3.3.3). Catalysed by dethiobiotin synthetase: CBF45_00130.
  Chorismate => 4-Amino-4-deoxychorismate. Chorismate + L-Glutamine <=> 4-Amino-4-deoxychorismate + L-Glutamate (R01716, EC 2.6.1.85). Catalysed by para-aminobenzoate synthetase component I: CBF45_02435.
  4-Amino-4-deoxychorismate => 4-Aminobenzoate. 4-Amino-4-deoxychorismate <=> 4-Aminobenzoate + Pyruvate (R05553, EC 4.1.3.38). Catalysed by 4-amino-4-deoxychorismate lyase: CBF45_02430.
  Phylloquinone => Phylloquinol. Phylloquinone + NADH + H+ <=> Phylloquinol + NAD+ (R03816, EC 1.6.5.2). Catalysed by NAD(P)H dehydrogenase (quinone): CBF45_08720.
  Heme => Heme O. Heme + H2O + trans,trans-Farnesyl diphosphate <=> Heme O + Diphosphate (R07411, EC 2.5.1.141). Catalysed by heme o synthase: CBF45_00565, CBF45_15415.
  GTP => 7,8-Dihydroneopterin 3'-triphosphate. GTP + H2O <=> 7,8-Dihydroneopterin 3'-triphosphate + Formate (R00424, EC 3.5.4.16). Catalysed by GTP cyclohydrolase IB: CBF45_05060.
  4-Methyl-5-(2-phosphooxyethyl)thiazole + 4-Amino-5-hydroxymethyl-2-methylpyrimidine diphosphate => Thiamin monophosphate. 4-Amino-5-hydroxymethyl-2-methylpyrimidine diphosphate + 4-Methyl-5-(2-phosphooxyethyl)thiazole <=> Diphosphate + Thiamin monophosphate (R03223, EC 2.5.1.3). Catalysed by thiamine-phosphate pyrophosphorylase: CBF45_00655.
  Menaquinone => Menaquinol. Menaquinone + H+ + NADH <=> Menaquinol + NAD+ (R02964, EC 1.6.5.2). Catalysed by NAD(P)H dehydrogenase (quinone): CBF45_08720.
  NAD+ => NADP+. ATP + NAD+ <=> ADP + NADP+ (R00104, EC 2.7.1.23). Catalysed by NAD+ kinase: CBF45_04375.
  Dihydrofolate <=> Folate. Dihydrofolate + NAD+ <=> Folate + NADH + H+ (R02235, EC 1.5.1.3). Catalysed by dihydrofolate reductase: CBF45_14550.
  Folate => Tetrahydrofolate. Tetrahydrofolate + 2 NAD+ <=> Folate + 2 NADH + 2 H+ (R00937, EC 1.5.1.3). Catalysed by dihydrofolate reductase: CBF45_14550.
  Tetrahydrofolate <=> THF-L-glutamate. ATP + Tetrahydrofolate + L-Glutamate <=> ADP + Orthophosphate + THF-L-glutamate (R00942, EC 6.3.2.17). Catalysed by dihydrofolate synthase / folylpolyglutamate synthase: CBF45_08640.
  Folate => Tetrahydrofolate. Tetrahydrofolate + 2 NADP+ <=> Folate + 2 NADPH + 2 H+ (R00940, EC 1.5.1.3). Catalysed by dihydrofolate reductase: CBF45_14550.
  Dihydrofolate <=> Folate. Dihydrofolate + NADP+ <=> Folate + NADPH + H+ (R02236, EC 1.5.1.3). Catalysed by dihydrofolate reductase: CBF45_14550.
  4-Amino-5-hydroxymethyl-2-methylpyrimidine => 4-Amino-2-methyl-5-(phosphooxymethyl)pyrimidine. ATP + 4-Amino-5-hydroxymethyl-2-methylpyrimidine <=> ADP + 4-Amino-2-methyl-5-(phosphooxymethyl)pyrimidine (R03471, EC 2.7.1.49). Catalysed by hydroxymethylpyrimidine/phosphomethylpyrimidine kinase: CBF45_00660, CBF45_15290.
  Enzyme N6-(dihydrolipoyl)lysine <=> Enzyme N6-(lipoyl)lysine. Enzyme N6-(dihydrolipoyl)lysine + NAD+ <=> Enzyme N6-(lipoyl)lysine + NADH + H+ (R07618, EC 1.8.1.4). Catalysed by dihydrolipoyl dehydrogenase: CBF45_08670, CBF45_08735, CBF45_11295.
  Pyridoxal <=> Pyridoxal phosphate. ATP + Pyridoxal <=> ADP + Pyridoxal phosphate (R00174, EC 2.7.1.35). Catalysed by pyridoxine kinase: pdxK (CBF45_14830), CBF45_15240.
  L-Methionine => S-Adenosyl-L-methionine. Orthophosphate + Diphosphate + S-Adenosyl-L-methionine <=> ATP + L-Methionine + H2O (R00177, EC 2.5.1.6). Catalysed by S-adenosylmethionine synthetase: CBF45_15660.
  Nicotinate => Nicotinate D-ribonucleotide. Nicotinate D-ribonucleotide + Diphosphate + ADP + Orthophosphate <=> Nicotinate + 5-Phospho-alpha-D-ribose 1-diphosphate + ATP + H2O + H+ (R01724, EC 6.3.4.21). Catalysed by nicotinate phosphoribosyltransferase: CBF45_13920.
  Pyridoxine <=> Pyridoxine phosphate. ATP + Pyridoxine <=> ADP + Pyridoxine phosphate (R01909, EC 2.7.1.35). Catalysed by pyridoxine kinase: pdxK, CBF45_15240.
  3-(4-Hydroxyphenyl)pyruvate => Homogentisate. 3-(4-Hydroxyphenyl)pyruvate + Oxygen <=> Homogentisate + CO2 (R02521, EC 1.13.11.27). Catalysed by 4-hydroxyphenylpyruvate dioxygenase: CBF45_16080.
  L-Cysteine => [Enzyme]-S-sulfanylcysteine. [Enzyme]-cysteine + L-Cysteine <=> [Enzyme]-S-sulfanylcysteine + L-Alanine (R07460, EC 2.8.1.7). Catalysed by cysteine desulfurase: CBF45_06240.
  Octanoic acid => [Lipoyl-carrier protein E2]-N6-octanoyl-L-lysine. ATP + Octanoic acid + Lipoyl-carrier protein E2 <=> [Lipoyl-carrier protein E2]-N6-octanoyl-L-lysine + AMP + Diphosphate (R12429, EC 6.3.1.20). Catalysed by lipoate---protein ligase: CBF45_11690.
  7,8-Dihydrobiopterin => Tetrahydrobiopterin. Tetrahydrobiopterin + NADP+ <=> 7,8-Dihydrobiopterin + NADPH + H+ (R11765, EC 1.5.1.3). Catalysed by dihydrofolate reductase: CBF45_14550.
  THF-polyglutamate <=> THF-polyglutamate. ATP + THF-polyglutamate(n) + L-Glutamate <=> ADP + Orthophosphate + THF-polyglutamate(n+1) (R04241, EC 6.3.2.17). Catalysed by dihydrofolate synthase / folylpolyglutamate synthase: CBF45_08640.

Name of this pathway: Biosynthesis of cofactors - Bordetella sp. J329
KEGG pathway boj01240
Class: Pathway map

Modules complete in this genome:
  Adenine ribonucleotide biosynthesis, IMP => ADP,ATP (M00049)
  Pyrimidine ribonucleotide biosynthesis, UMP => UDP/UTP,CDP/CTP (M00052)
  NAD biosynthesis, aspartate => quinolinate => NAD (M00115)
  Glutathione biosynthesis, glutamate => glutathione (M00118)
  Pantothenate biosynthesis, valine/L-aspartate => pantothenate (M00119)
  Coenzyme A biosynthesis, pantothenate => CoA (M00120)
  Heme biosynthesis, plants and bacteria, glutamate => heme (M00121)
  Biotin biosynthesis, pimeloyl-ACP/CoA => biotin (M00123)
  Siroheme biosynthesis, glutamyl-tRNA => siroheme (M00846)
  Lipoic acid biosynthesis, plants and bacteria, octanoyl-ACP => dihydrolipoyl-E2/H (M00881)
